One subsystem of Generated by homology with MetaCyc database (JunGeng/Microbiota-D3), a genome-scale metabolic model of Pseudocoprococcus catus: 5 reactions and 5 genes.

reaction | equation | compartment | EC | gene rule | PMID
glyceraldehyde-3-phosphate dehydrogenase;NAD-dependent glyceraldehyde-3-phosphate dehydrogenase;NAD+-dependent glyceraldehyde-3-phosphate dehydrogenase;glyceraldehyde 3-phosphate dehydrogenase | D-glyceraldehyde 3-phosphate + NAD+ + phosphate <=> 3-phospho-D-glyceroyl-phosphate + NADH + H+ | system | 1.2.1.12 | WP_015514169.1 | -
phosphoglycerate kinase;3-phosphoglycerate kinase | ATP + 3-phospho-D-glycerate <=> ADP + 3-phospho-D-glyceroyl-phosphate | system | 2.7.2.3 | WP_015514170.1 | -
2,3-bisphosphoglycerate-independent phosphoglycerate mutase;2,3-bisphosphoglycerate-dependent phosphoglycerate mutase;cofactor-independent phosphoglycerate mutase | 2-phospho-D-glycerate <=> 3-phospho-D-glycerate | system | 5.4.2.12 | WP_117529228.1 | -
enolase;phosphoglycerate enolase;phosphopyruvate hydratase | 2-phospho-D-glycerate <=> phosphoenolpyruvate + H2O | system | 4.2.1.11 | WP_117527560.1 | -
triose phosphate isomerase;D-glyceraldehyde-3-phosphate aldose-ketose-isomerase;triosephosphate isomerase;triose-phosphate isomerase | D-glyceraldehyde 3-phosphate <=> glycerone phosphate | system | 5.3.1.1 | WP_015514170.1 or WP_117526842.1 | -

Subsystem: glycerol degradation to butanol